# Cardiolipin Biosynthesis CL(18:4(6Z,9Z,12Z,15Z)/16:0/16:0/18:4(6Z,9Z,12Z,15Z)) (SMP0659600)

Organism: Rattus norvegicus
Category: Metabolite Pathway / Metabolic
Propagated by homology from SMP0219067

## Summary
Cardiolipin (CL) is an important component of the inner mitochondrial membrane where it constitutes about 20% of the total lipid composition. It is essential for the optimal function of numerous enzymes that are involved in mitochondrial energy metabolism (Wikipedia). Cardiolipin biosynthesis occurs mainly in the mitochondria, but there also exists an alternative synthesis route for CDP-diacylglycerol that takes place in the endoplasmic reticulum. This second route may supplement this pathway. All membrane-localized enzymes are coloured dark green in the image. First, dihydroxyacetone phosphate (or glycerone phosphate) from glycolysis is used by the cytosolic enzyme glycerol-3-phosphate dehydrogenase [NAD(+)] to synthesize sn-glycerol 3-phosphate. Second, the mitochondrial outer membrane enzyme glycerol-3-phosphate acyltransferase esterifies an acyl-group to the sn-1 position of sn-glycerol 3-phosphate to form 1-acyl-sn-glycerol 3-phosphate (lysophosphatidic acid or LPA). Third, the enzyme 1-acyl-sn-glycerol-3-phosphate acyltransferase converts LPA into phosphatidic acid (PA or 1,2-diacyl-sn-glycerol 3-phosphate) by esterifying an acyl-group to the sn-2 position of the glycerol backbone. PA is then transferred to the inner mitochondrial membrane to continue cardiolipin synthesis. Fourth, magnesium-dependent phosphatidate cytidylyltransferase catalyzes the conversion of PA into CDP-diacylglycerol. Fifth, CDP-diacylglycerol--glycerol-3-phosphate 3-phosphatidyltransferase synthesizes phosphatidylglycerophosphate (PGP). Sixth, phosphatidylglycerophosphatase and protein-tyrosine phosphatase dephosphorylates PGP to form phosphatidylglycerol (PG). Last, cardiolipin synthase catalyzes the synthesis of cardiolipin by transferring a phosphatidyl group from a second CDP-diacylglycerol to PG. It requires a divalent metal cation cofactor.

## References
PMID 15057822, PMID 22673903, PMID 15489334, PMID 15632090